One carbon pool by folate in Xanthomonas citri subsp. citri Aw12879
Subsystem of Path2Models BMID000000142287, a genome-scale metabolic model of Xanthomonas citri subsp. citri Aw12879. It holds 26 reactions and 18 genes.
The model assigns no subsystems; reactions are grouped by the KEGG pathway of their KEGG reaction, so a group may be only a fragment of its pathway. Arrows are two-way because the pipeline did not curate directions.

- (6R)-5,10-methylenetetrahydrofolate + dUMP <-> dTMP + dihydrofolate(2-) in the intracellular. 5,10-Methylenetetrahydrofolate:dUMP C-methyltransferase (EC 2.1.1.45), encoded by XCAW_03737.
- H(+) + NADH(2-) + dihydrofolate(2-) <-> (6S)-5,6,7,8-tetrahydrofolate + NAD(+) in the intracellular. 5,6,7,8-tetrahydrofolate:NAD+ oxidoreductase (EC 1.5.1.3), encoded by XCAW_03735.
- H(+) + NADH(2-) + folate <-> dihydrofolate(2-) + NAD(+) in the intracellular. dihydrofolate:NAD+ oxidoreductase (EC 1.5.1.3), encoded by XCAW_03735.
- H(+) + dihydrofolate(2-) + NADPH <-> NADP(+) + (6S)-5,6,7,8-tetrahydrofolate in the intracellular. 5,6,7,8-tetrahydrofolate:NADP+ oxidoreductase (EC 1.5.1.3), encoded by XCAW_03735.
- H(+) + NADPH + folate <-> dihydrofolate(2-) + NADP(+) in the intracellular. dihydrofolate:NADP+ oxidoreductase (EC 1.5.1.3), encoded by XCAW_03735.
- H(+) + (6R)-5,10-methylenetetrahydrofolate + NADPH <-> 5-methyltetrahydrofolate(2-) + NADP(+) in the intracellular. 5-methyltetrahydrofolate:NADP+ oxidoreductase (EC 1.5.1.20, 1.7.99.5), encoded by XCAW_00735 or XCAW_03790.
- L-methionine zwitterion + (6S)-5,6,7,8-tetrahydrofolate <-> homocysteine zwitterion + 5-methyltetrahydrofolate(2-) in the intracellular. 5-Methyltetrahydrofolate:L-homocysteine S-methyltransferase (EC 2.1.1.13, 2.1.1.14), encoded by XCAW_02765 or XCAW_02766 or XCAW_00740 or XCAW_02952.
- H(+) + NADH(2-) + (6R)-5,10-methylenetetrahydrofolate <-> 5-methyltetrahydrofolate(2-) + NAD(+) in the intracellular. 5-methyltetrahydrofolate:NAD+ oxidoreductase (EC 1.5.1.20), encoded by XCAW_00735 or XCAW_03790.
- 2 H(+) + 2 reduced ferredoxin + (6R)-5,10-methylenetetrahydrofolate <-> 2 oxidized ferredoxin + 5-methyltetrahydrofolate(2-) in the intracellular. 5-methyltetrahydrofolate:ferredoxin oxidoreductase (EC 1.5.7.1), encoded by XCAW_00735 or XCAW_03790.
- 2 H(+) + 2 NADH(2-) + folate <-> (6S)-5,6,7,8-tetrahydrofolate + 2 NAD(+) in the intracellular. 5,6,7,8-tetrahydrofolate:NAD+ oxidoreductase (EC 1.5.1.3), encoded by XCAW_03735.
- (6R)-5,10-methylenetetrahydrofolate + NAD(+) <-> NADH(2-) + (6R)-5,10-methenyltetrahydrofolate in the intracellular. 5,10-methylenetetrahydrofolate:NAD+ oxidoreductase (EC 1.5.1.15, 1.5.1.5), encoded by XCAW_01954.
- H2O + N(1)-(5-phospho-D-ribosyl)glycinamide(1-) + (6R)-5,10-methenyltetrahydrofolate <-> 2 H(+) + N(2)-formyl-N(1)-(5-phospho-D-ribosyl)glycinamide(2-) + (6S)-5,6,7,8-tetrahydrofolate in the intracellular. R04326 (EC 2.1.2.2), encoded by XCAW_03116 or XCAW_03239.
- H(+) + N(2)-formyl-N(1)-(5-phospho-D-ribosyl)glycinamide(2-) + (6S)-5,6,7,8-tetrahydrofolate <-> 10-formyltetrahydrofolate(2-) + N(1)-(5-phospho-D-ribosyl)glycinamide(1-) in the intracellular. 10-Formyltetrahydrofolate:5'-phosphoribosylglycinamide formyltransferase (EC 2.1.2.2), encoded by XCAW_03116 or XCAW_03239 or XCAW_00925.
- 10-formyltetrahydrofolate(2-) + 5-amino-1-(5-phospho-D-ribosyl)imidazole-4-carboxamide(2-) <-> 5-formamido-1-(5-phospho-D-ribosyl)imidazole-4-carboxamide(2-) + (6S)-5,6,7,8-tetrahydrofolate in the intracellular. 10-Formyltetrahydrofolate:5'-phosphoribosyl-5-amino-4-imidazolecarboxamide formyltransferase (EC 2.1.2.3), encoded by XCAW_00925 or XCAW_03116 or XCAW_03239.
- (6R)-5,10-methylenetetrahydrofolate + H2O + glycine <-> L-serine + (6S)-5,6,7,8-tetrahydrofolate in the intracellular. 5,10-Methylenetetrahydrofolate:glycine hydroxymethyltransferase (EC 2.1.2.1), encoded by XCAW_03839 or XCAW_03346.
- NH4(+) + dihydrolipoylprotein + (6R)-5,10-methylenetetrahydrofolate <-> (6S)-5,6,7,8-tetrahydrofolate + S(8)-aminomethyldihydrolipoylprotein in the intracellular. S-aminomethyldihydrolipoylprotein:(6S)-tetrahydrofolate aminomethyltransferase (ammonia-forming) (EC 2.1.2.10), encoded by XCAW_03346 or XCAW_03839.
- H2O + 10-formyltetrahydrofolate(2-) <-> H(+) + formate + (6S)-5,6,7,8-tetrahydrofolate in the intracellular. 10-Formyltetrahydrofolate amidohydrolase (EC 3.5.1.10), encoded by XCAW_00727.
- ATP + formate + (6S)-5,6,7,8-tetrahydrofolate <-> 10-formyltetrahydrofolate(2-) + ADP + phosphate in the intracellular. Formate:tetrahydrofolate ligase (ADP-forming) (EC 3.5.4.9, 6.3.4.3), encoded by XCAW_00925 or XCAW_03116 or XCAW_03239.
- H2O + (6R)-5,10-methenyltetrahydrofolate <-> H(+) + 10-formyltetrahydrofolate(2-) in the intracellular. 5,10-Methenyltetrahydrofolate 5-hydrolase (decyclizing) (EC 3.5.4.9, 6.3.4.3), encoded by XCAW_01954.
- (6S)-5,6,7,8-tetrahydrofolate + N-formylmethionyl-tRNA(fMet) <-> 10-formyltetrahydrofolate(2-) + Met-tRNA(Met) in the intracellular. 10-Formyltetrahydrofolate:L-methionyl-tRNA N-formyltransferase (EC 2.1.2.9), encoded by XCAW_04560.
- 2 H(+) + 2 NADPH + folate <-> 2 NADP(+) + (6S)-5,6,7,8-tetrahydrofolate in the intracellular. 5,6,7,8-tetrahydrofolate:NADP+ oxidoreductase (EC 1.5.1.3), encoded by XCAW_03735.
- (6R)-5,10-methylenetetrahydrofolate + NADP(+) <-> (6R)-5,10-methenyltetrahydrofolate + NADPH in the intracellular. 5,10-methylenetetrahydrofolate:NADP+ oxidoreductase (EC 1.5.1.5), encoded by XCAW_01954.
- H(+) + ATP + 5-Formyltetrahydrofolate <-> H(+) + (6R)-5,10-methenyltetrahydrofolate + ADP + phosphate in the intracellular. 5-Formyltetrahydrofolate cyclo-ligase (ADP-forming) (EC 6.3.3.2), encoded by XCAW_04102.
- H2O + (6R)-5,10-methenyltetrahydrofolate <-> H(+) + 5-Formyltetrahydrofolate in the intracellular. S-Aminomethyldihydrolipoylprotein:(6S)-tetrahydrofolate aminomethyltransferase (ammonia-forming) (EC 2.1.2.10), encoded by XCAW_03346.
- L-glutamate + 5-formimidoyltetrahydrofolate(2-) <-> N-formimidoyl-L-glutamate(1-) + (6S)-5,6,7,8-tetrahydrofolate in the intracellular. 5-Formiminotetrahydrofolate:L-glutamate N-formiminotransferase (EC 2.1.2.5, 4.3.1.4), encoded by XCAW_02687.
- D-alanine zwitterion + (6R)-5,10-methylenetetrahydrofolate + H2O <-> 2-methylserine zwitterion + (6S)-5,6,7,8-tetrahydrofolate in the intracellular. 5,10-Methylenetetrahydrofolate:D-alanine 2-hydroxymethyltransferase (EC 2.1.2.7), encoded by XCAW_03346 or XCAW_03839.